De Novo Triacylglycerol Biosynthesis TG(21:0/19:0/i-16:0) (SMP0141665)

Organism: Mus musculus
Category: Metabolite Pathway / Metabolic

Reactions among these elements:
1. Dihydroxyacetone phosphate + NADH => Glycerol 3-phosphate + NAD; catalyst: Glycerol-3-phosphate dehydrogenase [NAD(+)], cytoplasmic (Gpd1)
2. Heneicosanoyl-CoA + Glycerol 3-phosphate => Coenzyme A + LysoPA(21:0/0:0); catalyst: Glycerol-3-phosphate acyltransferase (Gpam)
3. LysoPA(21:0/0:0) + Nonadecanoyl-CoA => Coenzyme A + PA(21:0/19:0); catalyst: 1-Acyl-sn-glycerol-3-phosphate acyltransferase
4. PA(21:0/19:0) + Water => DG(21:0/19:0/0:0) + Phosphate; catalyst: Phosphatidate phosphatase
5. DG(21:0/19:0/0:0) + Isohexadecanoyl-CoA => TG(21:0/19:0/i-16:0) + Coenzyme A; catalyst: Diacylglycerol O-acyltransferase

Proteins:
Glycerol-3-phosphate dehydrogenase [NAD(+)], cytoplasmic (Gpd1, P13707); Glycerol-3-phosphate dehydrogenase [NAD(+)], cytoplasmic (Gpd1, Q5DTS5); Glycerol-3-phosphate acyltransferase; 1-acyl-sn-glycerol-3-phosphate acyltransferase

Genes in the diagram:
Gpam, Agpat1, Lpin1, Dgat1

Metabolites:
Coenzyme A; DG(21:0/19:0/0:0); Dihydroxyacetone phosphate; Glycerol 3-phosphate; Heneicosanoyl-CoA; Hydrogen Ion; Isohexadecanoyl-CoA; LysoPA(21:0/0:0); NAD; NADH; Nonadecanoyl-CoA; PA(21:0/19:0); Phosphate; TG(21:0/19:0/i-16:0); Water

Description:
A triglyceride (TG, triacylglycerol, TAG, or triacylglyceride) is an ester derived from glycerol and three fatty acids. Triglycerides are the main constituents of body fat in humans and other animals, as well as vegetable fat. They are also present in the blood to enable the bidirectional transference of adipose fat and blood glucose from the liver, and are a major component of human skin oils. (Wikipedia) De novo biosynthesis of triglycerides is also known as the phosphatidic acid pathway, and it is mainly associated with the liver and adipose tissue. All membrane-localized enzymes are coloured dark green in the image. First, dihydroxyacetone phosphate (or glycerone phosphate) from glycolysis is used by the cytosolic enzyme glycerol-3-phosphate dehydrogenase [NAD(+)] to synthesize sn-glycerol 3-phosphate. Second, the mitochondrial outer membrane enzyme glycerol-3-phosphate acyltransferase esterifies an acyl-group to the sn-1 position of sn-glycerol 3-phosphate to form 1-acyl-sn-glycerol 3-phosphate (lysophosphatidic acid or LPA). The next three steps are localized to the endoplasmic reticulum membrane. The enzyme 1-acyl-sn-glycerol-3-phosphate acyltransferase converts LPA into phosphatidic acid (1,2-diacyl-sn-glycerol 3-phosphate) by esterifying an acyl-group to the sn-2 position of the glycerol backbone. Next, magnesium-dependent phosphatidate phosphatase catalyzes the conversion of phosphatidic acid into diacylglycerol. Last, the enzyme diacylglycerol O-acyltransferase synthesizes triacylglycerol from diacylglycerol and a fatty acyl-CoA.

References:
PMID 3027100, PMID 3755721, PMID 3015943, PMID 1721057, PMID 16682971, PMID 16141072, PMID 9299423, PMID 14656967, PMID 15367102, PMID 11792863, PMID 11138012, PMID 9789033